One subsystem of KBase model GCF_000550785.1, a genome-scale metabolic model of Corynebacterium casei LMG S-19264: 4 reactions and 4 genes.
The model file names no subsystems; reactions are grouped by the subsystem or pathway that their identifiers have in BiGG, VMH, KEGG or MetaCyc, so a group may be only a fragment of its pathway.

- Phosphoenolpyruvate + Sulfite => (2R)-Phosphosulfolactate in the cytosol. (2R)-O-phospho-3-sulfolactate sulfo-lyase (EC 4.4.1.19), encoded by CCASEI_RS11945. KEGG R07476.
- ATP + D-fructose-6-phosphate <=> ADP + H+ + D-fructose-1,6-bisphosphate in the cytosol. ATP:D-fructose-6-phosphate 1-phosphotransferase (EC 2.7.1.11), encoded by CCASEI_RS08420. KEGG R00756.
- H2O + D-fructose-1,6-bisphosphate => Phosphate + D-fructose-6-phosphate in the cytosol. D-Fructose-1,6-bisphosphate 1-phosphohydrolase (EC 3.1.3.11), encoded by glpX. KEGG R00762.
- D-fructose-1,6-bisphosphate <=> Glycerone-phosphate + Glyceraldehyde3-phosphate in the cytosol. D-fructose-1,6-bisphosphate D-glyceraldehyde-3-phosphate-lyase (glycerone-phosphate-forming) (EC 4.1.2.13), encoded by fbaA. KEGG R01068.

Genes: CCASEI_RS08420, glpX, fbaA, CCASEI_RS11945

Subsystem: Methane metabolism